Pathway: Fatty acid biosynthesis - Neisseria meningitidis alpha710 (serogroup B)
KEGG pathway nmp00061
Organism: Neisseria meningitidis alpha710 (serogroup B) (Prokaryotes > Bacteria > Betaproteobacteria > Neisseria)
The steps and any description are KEGG's general ones. This genome's genes are matched to them by orthology.
Class: Metabolism > Lipid metabolism

Fatty acid biosynthesis, elongation (module M00083, complete in this genome)
Step 1: Acetyl-[acyl-carrier protein] + Malonyl-[acyl-carrier protein] => Acetoacetyl-[acp]. Acetyl-[acyl-carrier protein] + Malonyl-[acyl-carrier protein] <=> Acetoacetyl-[acp] + CO2 + Acyl-carrier protein (R04355, EC 2.3.1.179). Catalysed by 3-oxoacyl-[acyl-carrier-protein] synthase II: NMBB_0240, NMBB_1955.
Step 2: Acetoacetyl-[acp] <=> (3R)-3-Hydroxybutanoyl-[acyl-carrier protein]. (3R)-3-Hydroxybutanoyl-[acyl-carrier protein] + NADP+ <=> Acetoacetyl-[acp] + NADPH + H+ (R04533, EC 1.1.1.100). Catalysed by 3-oxoacyl-[acyl-carrier protein] reductase: NMBB_2191.
Step 3: (3R)-3-Hydroxybutanoyl-[acyl-carrier protein] <=> But-2-enoyl-[acyl-carrier protein]. (3R)-3-Hydroxybutanoyl-[acyl-carrier protein] <=> But-2-enoyl-[acyl-carrier protein] + H2O (R04428, EC 4.2.1.59). Catalysed by 3-hydroxyacyl-[acyl-carrier-protein] dehydratase: fabZ (NMBB_0187).
Step 4: But-2-enoyl-[acyl-carrier protein] <=> Butyryl-[acp]. Butyryl-[acp] + NAD+ <=> But-2-enoyl-[acyl-carrier protein] + NADH + H+ (R04429, EC 1.3.1.9). Catalysed by enoyl-[acyl-carrier protein] reductase I: NMBB_0375. Alternatively: Butyryl-[acp] + NADP+ <=> But-2-enoyl-[acyl-carrier protein] + NADPH + H+ (R04430, EC 1.3.1.10). Catalysed by enoyl-[acyl-carrier protein] reductase I: NMBB_0375.
Step 5: Butyryl-[acp] + Malonyl-[acyl-carrier protein] => 3-Oxohexanoyl-[acp]. Butyryl-[acp] + Malonyl-[acyl-carrier protein] <=> 3-Oxohexanoyl-[acp] + CO2 + Acyl-carrier protein (R04952, EC 2.3.1.179). Catalysed by 3-oxoacyl-[acyl-carrier-protein] synthase II: NMBB_0240, NMBB_1955.
Step 6: 3-Oxohexanoyl-[acp] <=> (3R)-3-Hydroxyhexanoyl-[acyl-carrier protein]. (3R)-3-Hydroxyhexanoyl-[acyl-carrier protein] + NADP+ <=> 3-Oxohexanoyl-[acp] + NADPH + H+ (R04953, EC 1.1.1.100). Catalysed by 3-oxoacyl-[acyl-carrier protein] reductase: NMBB_2191.
Step 7: (3R)-3-Hydroxyhexanoyl-[acyl-carrier protein] <=> trans-Hex-2-enoyl-[acp]. (3R)-3-Hydroxyhexanoyl-[acyl-carrier protein] <=> trans-Hex-2-enoyl-[acp] + H2O (R04954, EC 4.2.1.59). Catalysed by 3-hydroxyacyl-[acyl-carrier-protein] dehydratase: fabZ.
Step 8: trans-Hex-2-enoyl-[acp] <=> Hexanoyl-[acp]. Hexanoyl-[acp] + NAD+ <=> trans-Hex-2-enoyl-[acp] + NADH + H+ (R04955, EC 1.3.1.9). Catalysed by enoyl-[acyl-carrier protein] reductase I: NMBB_0375. Alternatively: Hexanoyl-[acp] + NADP+ <=> trans-Hex-2-enoyl-[acp] + NADPH + H+ (R04956, EC 1.3.1.10). Catalysed by enoyl-[acyl-carrier protein] reductase I: NMBB_0375.
Step 9: Hexanoyl-[acp] + Malonyl-[acyl-carrier protein] => 3-Oxooctanoyl-[acp]. Hexanoyl-[acp] + Malonyl-[acyl-carrier protein] <=> 3-Oxooctanoyl-[acp] + CO2 + Acyl-carrier protein (R04957, EC 2.3.1.179). Catalysed by 3-oxoacyl-[acyl-carrier-protein] synthase II: NMBB_0240, NMBB_1955.
Step 10: 3-Oxooctanoyl-[acp] <=> (3R)-3-Hydroxyoctanoyl-[acyl-carrier protein]. (3R)-3-Hydroxyoctanoyl-[acyl-carrier protein] + NADP+ <=> 3-Oxooctanoyl-[acp] + NADPH + H+ (R04536, EC 1.1.1.100). Catalysed by 3-oxoacyl-[acyl-carrier protein] reductase: NMBB_2191.
Step 11: (3R)-3-Hydroxyoctanoyl-[acyl-carrier protein] <=> trans-Oct-2-enoyl-[acp]. (3R)-3-Hydroxyoctanoyl-[acyl-carrier protein] <=> trans-Oct-2-enoyl-[acp] + H2O (R04537, EC 4.2.1.59). Catalysed by 3-hydroxyacyl-[acyl-carrier-protein] dehydratase: fabZ.
Step 12: trans-Oct-2-enoyl-[acp] <=> Octanoyl-[acp]. Octanoyl-[acp] + NAD+ <=> trans-Oct-2-enoyl-[acp] + NADH + H+ (R04958, EC 1.3.1.9). Catalysed by enoyl-[acyl-carrier protein] reductase I: NMBB_0375. Alternatively: Octanoyl-[acp] + NADP+ <=> trans-Oct-2-enoyl-[acp] + NADPH + H+ (R04959, EC 1.3.1.10). Catalysed by enoyl-[acyl-carrier protein] reductase I: NMBB_0375.
Step 13: Octanoyl-[acp] + Malonyl-[acyl-carrier protein] => 3-Oxodecanoyl-[acp]. Octanoyl-[acp] + Malonyl-[acyl-carrier protein] <=> 3-Oxodecanoyl-[acp] + CO2 + Acyl-carrier protein (R04960, EC 2.3.1.179). Catalysed by 3-oxoacyl-[acyl-carrier-protein] synthase II: NMBB_0240, NMBB_1955.
Step 14: 3-Oxodecanoyl-[acp] <=> (3R)-3-Hydroxydecanoyl-[acyl-carrier protein]. (3R)-3-Hydroxydecanoyl-[acyl-carrier protein] + NADP+ <=> 3-Oxodecanoyl-[acp] + NADPH (R04534, EC 1.1.1.100). Catalysed by 3-oxoacyl-[acyl-carrier protein] reductase: NMBB_2191.
Step 15: (3R)-3-Hydroxydecanoyl-[acyl-carrier protein] <=> trans-Dec-2-enoyl-[acp]. (3R)-3-Hydroxydecanoyl-[acyl-carrier protein] <=> trans-Dec-2-enoyl-[acp] + H2O (R04535, EC 4.2.1.59). Catalysed by 3-hydroxyacyl-[acyl-carrier-protein] dehydratase: fabZ.
Step 16: trans-Dec-2-enoyl-[acp] <=> Decanoyl-[acp]. Decanoyl-[acp] + NAD+ <=> trans-Dec-2-enoyl-[acp] + NADH + H+ (R04961, EC 1.3.1.9). Catalysed by enoyl-[acyl-carrier protein] reductase I: NMBB_0375. Alternatively: Decanoyl-[acp] + NADP+ <=> trans-Dec-2-enoyl-[acp] + NADPH + H+ (R04962, EC 1.3.1.10). Catalysed by enoyl-[acyl-carrier protein] reductase I: NMBB_0375.
Step 17: Decanoyl-[acp] + Malonyl-[acyl-carrier protein] => 3-Oxododecanoyl-[acp]. Decanoyl-[acp] + Malonyl-[acyl-carrier protein] <=> 3-Oxododecanoyl-[acp] + CO2 + Acyl-carrier protein (R04963, EC 2.3.1.179). Catalysed by 3-oxoacyl-[acyl-carrier-protein] synthase II: NMBB_0240, NMBB_1955.
Step 18: 3-Oxododecanoyl-[acp] <=> (3R)-3-Hydroxydodecanoyl-[acyl-carrier protein]. (3R)-3-Hydroxydodecanoyl-[acyl-carrier protein] + NADP+ <=> 3-Oxododecanoyl-[acp] + NADPH + H+ (R04964, EC 1.1.1.100). Catalysed by 3-oxoacyl-[acyl-carrier protein] reductase: NMBB_2191.
Step 19: (3R)-3-Hydroxydodecanoyl-[acyl-carrier protein] <=> trans-Dodec-2-enoyl-[acp]. (3R)-3-Hydroxydodecanoyl-[acyl-carrier protein] <=> trans-Dodec-2-enoyl-[acp] + H2O (R04965, EC 4.2.1.59). Catalysed by 3-hydroxyacyl-[acyl-carrier-protein] dehydratase: fabZ.
Step 20: trans-Dodec-2-enoyl-[acp] <=> Dodecanoyl-[acyl-carrier protein]. Dodecanoyl-[acyl-carrier protein] + NAD+ <=> trans-Dodec-2-enoyl-[acp] + NADH + H+ (R04724, EC 1.3.1.9). Catalysed by enoyl-[acyl-carrier protein] reductase I: NMBB_0375. Alternatively: Dodecanoyl-[acyl-carrier protein] + NADP+ <=> trans-Dodec-2-enoyl-[acp] + NADPH + H+ (R04725, EC 1.3.1.10). Catalysed by enoyl-[acyl-carrier protein] reductase I: NMBB_0375.
Step 21: Dodecanoyl-[acyl-carrier protein] + Malonyl-[acyl-carrier protein] => 3-Oxotetradecanoyl-[acp]. Dodecanoyl-[acyl-carrier protein] + Malonyl-[acyl-carrier protein] <=> 3-Oxotetradecanoyl-[acp] + CO2 + Acyl-carrier protein (R04726, EC 2.3.1.179). Catalysed by 3-oxoacyl-[acyl-carrier-protein] synthase II: NMBB_0240, NMBB_1955.
Step 22: 3-Oxotetradecanoyl-[acp] <=> (3R)-3-Hydroxytetradecanoyl-[acyl-carrier protein]. (3R)-3-Hydroxytetradecanoyl-[acyl-carrier protein] + NADP+ <=> 3-Oxotetradecanoyl-[acp] + NADPH + H+ (R04566, EC 1.1.1.100). Catalysed by 3-oxoacyl-[acyl-carrier protein] reductase: NMBB_2191.
Step 23: (3R)-3-Hydroxytetradecanoyl-[acyl-carrier protein] <=> trans-Tetradec-2-enoyl-[acp]. (3R)-3-Hydroxytetradecanoyl-[acyl-carrier protein] <=> trans-Tetradec-2-enoyl-[acp] + H2O (R04568, EC 4.2.1.59). Catalysed by 3-hydroxyacyl-[acyl-carrier-protein] dehydratase: fabZ.
Step 24: trans-Tetradec-2-enoyl-[acp] <=> Tetradecanoyl-[acp]. Tetradecanoyl-[acp] + NAD+ <=> trans-Tetradec-2-enoyl-[acp] + NADH + H+ (R04966, EC 1.3.1.9). Catalysed by enoyl-[acyl-carrier protein] reductase I: NMBB_0375. Alternatively: Tetradecanoyl-[acp] + NADP+ <=> trans-Tetradec-2-enoyl-[acp] + NADPH + H+ (R04967, EC 1.3.1.10). Catalysed by enoyl-[acyl-carrier protein] reductase I: NMBB_0375.
Step 25: Tetradecanoyl-[acp] + Malonyl-[acyl-carrier protein] => 3-Oxohexadecanoyl-[acp]. Tetradecanoyl-[acp] + Malonyl-[acyl-carrier protein] <=> 3-Oxohexadecanoyl-[acp] + CO2 + Acyl-carrier protein (R04968, EC 2.3.1.179). Catalysed by 3-oxoacyl-[acyl-carrier-protein] synthase II: NMBB_0240, NMBB_1955.
Step 26: 3-Oxohexadecanoyl-[acp] <=> (3R)-3-Hydroxypalmitoyl-[acyl-carrier protein]. (3R)-3-Hydroxypalmitoyl-[acyl-carrier protein] + NADP+ <=> 3-Oxohexadecanoyl-[acp] + NADPH + H+ (R04543, EC 1.1.1.100). Catalysed by 3-oxoacyl-[acyl-carrier protein] reductase: NMBB_2191.
Step 27: (3R)-3-Hydroxypalmitoyl-[acyl-carrier protein] <=> trans-Hexadec-2-enoyl-[acp]. (3R)-3-Hydroxypalmitoyl-[acyl-carrier protein] <=> trans-Hexadec-2-enoyl-[acp] + H2O (R04544, EC 4.2.1.59). Catalysed by 3-hydroxyacyl-[acyl-carrier-protein] dehydratase: fabZ.
Step 28: trans-Hexadec-2-enoyl-[acp] <=> Hexadecanoyl-[acp]. Hexadecanoyl-[acp] + NAD+ <=> trans-Hexadec-2-enoyl-[acp] + NADH + H+ (R04969, EC 1.3.1.9). Catalysed by enoyl-[acyl-carrier protein] reductase I: NMBB_0375. Alternatively: Hexadecanoyl-[acp] + NADP+ <=> trans-Hexadec-2-enoyl-[acp] + NADPH + H+ (R04970, EC 1.3.1.10). Catalysed by enoyl-[acyl-carrier protein] reductase I: NMBB_0375.

Fatty acid biosynthesis, initiation (module M00082, complete in this genome)
Step 1: Acetyl-CoA <=> Malonyl-CoA. ATP + Acetyl-CoA + HCO3- <=> ADP + Orthophosphate + Malonyl-CoA (R00742, EC 6.4.1.2). Catalysed by acetyl-CoA carboxylase, biotin carboxylase subunit: NMBB_2123; acetyl-CoA carboxylase carboxyl transferase subunit alpha: NMBB_1266; acetyl-CoA carboxylase carboxyl transferase subunit beta: NMBB_0759; acetyl-CoA carboxylase biotin carboxyl carrier protein: NMBB_2122.
Step 2: Malonyl-CoA => Malonyl-[acyl-carrier protein]. Malonyl-CoA + Acyl-carrier protein <=> CoA + Malonyl-[acyl-carrier protein] (R01626, EC 2.3.1.39). Catalysed by [acyl-carrier-protein] S-malonyltransferase: NMBB_2188.
Step 3: From the substrate of step 1: Acetyl-CoA => Acetyl-[acyl-carrier protein]. Reaction R01624. No gene is listed for this step.
Step 4: Acetyl-[acyl-carrier protein] + Malonyl-[acyl-carrier protein] => Acetoacetyl-[acp]. Reaction R04355 (NMBB_0240, NMBB_1955), as in step 1 of module M00083.
  Alternative to steps 3-4: Acetyl-CoA + Malonyl-[acyl-carrier protein] => Acetoacetyl-[acp]. Acetyl-CoA + Malonyl-[acyl-carrier protein] <=> Acetoacetyl-[acp] + CoA + CO2 (R10707, EC 2.3.1.180). Catalysed by 3-oxoacyl-[acyl-carrier-protein] synthase III: NMBB_2185.

Further reactions
  Hexadecanoic acid => Palmitoyl-CoA. ATP + Hexadecanoic acid + CoA <=> AMP + Palmitoyl-CoA + Diphosphate (R01280, EC 6.2.1.3). Catalysed by long-chain-fatty-acid---CoA ligase: fadD-1 (NMBB_1402), NMBB_1779.
  Acyl-[acyl-carrier protein] + Malonyl-[acyl-carrier protein] => 3-Oxoacyl-[acyl-carrier protein]. Acyl-[acyl-carrier protein] + Malonyl-[acyl-carrier protein] <=> 3-Oxoacyl-[acyl-carrier protein] + CO2 + Acyl-carrier protein (R02768, EC 2.3.1.179). Catalysed by 3-oxoacyl-[acyl-carrier-protein] synthase II: NMBB_0240, NMBB_1955.
  3-Oxoacyl-[acyl-carrier protein] <=> (3R)-3-Hydroxyacyl-[acyl-carrier protein]. (3R)-3-Hydroxyacyl-[acyl-carrier protein] + NADP+ <=> 3-Oxoacyl-[acyl-carrier protein] + NADPH + H+ (R02767, EC 1.1.1.100). Catalysed by 3-oxoacyl-[acyl-carrier protein] reductase: NMBB_2191.
  (3R)-3-Hydroxyacyl-[acyl-carrier protein] <=> trans-2,3-Dehydroacyl-[acyl-carrier protein]. (3R)-3-Hydroxyacyl-[acyl-carrier protein] <=> trans-2,3-Dehydroacyl-[acyl-carrier protein] + H2O (R10208, EC 4.2.1.59). Catalysed by 3-hydroxyacyl-[acyl-carrier-protein] dehydratase: fabZ.
  trans-2,3-Dehydroacyl-[acyl-carrier protein] <=> Acyl-[acyl-carrier protein]. Acyl-[acyl-carrier protein] + NAD+ <=> trans-2,3-Dehydroacyl-[acyl-carrier protein] + NADH + H+ (R01403, EC 1.3.1.9). Catalysed by enoyl-[acyl-carrier protein] reductase I: NMBB_0375.
  trans-2,3-Dehydroacyl-[acyl-carrier protein] <=> Acyl-[acyl-carrier protein]. Acyl-[acyl-carrier protein] + NADP+ <=> trans-2,3-Dehydroacyl-[acyl-carrier protein] + NADPH + H+ (R01404, EC 1.3.1.10). Catalysed by enoyl-[acyl-carrier protein] reductase I: NMBB_0375.
  Hexadecanoyl-[acp] + Malonyl-[acyl-carrier protein] => 3-Oxostearoyl-[acp]. Hexadecanoyl-[acp] + Malonyl-[acyl-carrier protein] <=> 3-Oxostearoyl-[acp] + Acyl-carrier protein + CO2 (R07762, EC 2.3.1.179). Catalysed by 3-oxoacyl-[acyl-carrier-protein] synthase II: NMBB_0240, NMBB_1955.
  3-Oxostearoyl-[acp] <=> (3R)-3-Hydroxyoctadecanoyl-[acyl-carrier protein]. 3-Oxostearoyl-[acp] + NADPH + H+ <=> (3R)-3-Hydroxyoctadecanoyl-[acyl-carrier protein] + NADP+ (R07763, EC 1.1.1.100). Catalysed by 3-oxoacyl-[acyl-carrier protein] reductase: NMBB_2191.
  (3R)-3-Hydroxyoctadecanoyl-[acyl-carrier protein] <=> (2E)-Octadecenoyl-[acp]. (3R)-3-Hydroxyoctadecanoyl-[acyl-carrier protein] <=> (2E)-Octadecenoyl-[acp] + H2O (R07764, EC 2.3.1.-, 4.2.1.-). Catalysed by 3-hydroxyacyl-[acyl-carrier-protein] dehydratase: fabZ.
  (2E)-Octadecenoyl-[acp] <=> Octadecanoyl-[acyl-carrier protein]. (2E)-Octadecenoyl-[acp] + NADH + H+ <=> Octadecanoyl-[acyl-carrier protein] + NAD+ (R07765, EC 1.3.1.9). Catalysed by enoyl-[acyl-carrier protein] reductase I: NMBB_0375.
  Long-chain fatty acid => Long-chain acyl-CoA. ATP + Long-chain fatty acid + CoA <=> AMP + Diphosphate + Long-chain acyl-CoA (R00390, EC 6.2.1.3). Catalysed by long-chain-fatty-acid---CoA ligase: fadD-1, NMBB_1779.

Other genes on the map
  NMBB_0241: acyl carrier protein [K02078]

Compounds on the reference map, across all species
Acetyl-CoA; Malonyl-CoA; Palmitoyl-CoA; Acyl-[acyl-carrier protein]; Acyl-carrier protein; Hexadecanoic acid; Malonate; Long-chain fatty acid; 3-Oxoacyl-[acyl-carrier protein]; trans-2,3-Dehydroacyl-[acyl-carrier protein]; (9Z)-Octadecenoic acid; Oleoyl-[acyl-carrier protein]; Malonyl-[acyl-carrier protein]; (3R)-3-Hydroxyacyl-[acyl-carrier protein]; Octadecanoic acid; Decanoic acid; Dodecanoic acid; Long-chain acyl-CoA; Acetyl-[acyl-carrier protein]; Octadecanoyl-[acyl-carrier protein]; cis-Dec-3-enoyl-[acp]; But-2-enoyl-[acyl-carrier protein]; (3R)-3-Hydroxybutanoyl-[acyl-carrier protein]; (3R)-3-Hydroxydecanoyl-[acyl-carrier protein]; (3R)-3-Hydroxyoctanoyl-[acyl-carrier protein]; (3R)-3-Hydroxypalmitoyl-[acyl-carrier protein]; (3R)-3-Hydroxytetradecanoyl-[acyl-carrier protein]; Dodecanoyl-[acyl-carrier protein]; Acetoacetyl-[acp]; Butyryl-[acp]; 3-Oxohexanoyl-[acp]; (3R)-3-Hydroxyhexanoyl-[acyl-carrier protein]; trans-Hex-2-enoyl-[acp]; Hexanoyl-[acp]; 3-Oxooctanoyl-[acp]; trans-Oct-2-enoyl-[acp]; Octanoyl-[acp]; 3-Oxodecanoyl-[acp]; trans-Dec-2-enoyl-[acp]; Decanoyl-[acp]; 3-Oxododecanoyl-[acp]; (3R)-3-Hydroxydodecanoyl-[acyl-carrier protein]; trans-Dodec-2-enoyl-[acp]; 3-Oxotetradecanoyl-[acp]; trans-Tetradec-2-enoyl-[acp]; Tetradecanoyl-[acp]; 3-Oxohexadecanoyl-[acp]; trans-Hexadec-2-enoyl-[acp]; Hexadecanoyl-[acp]; Octanoic acid; Tetradecanoic acid; (9Z)-Hexadecenoic acid; 3-Oxostearoyl-[acp]; (3R)-3-Hydroxyoctadecanoyl-[acyl-carrier protein]; (2E)-Octadecenoyl-[acp]; Hexadecenoyl-[acyl-carrier protein]; Long-chain acyl-[acyl-carrier protein]; n-7 Unsaturated acyl-[acyl-carrier protein]

Modules complete in this genome
  beta-Oxidation, acyl-CoA synthesis (M00086)
  Fatty acid biosynthesis, initiation (M00082)
  Fatty acid biosynthesis, elongation (M00083)

Related pathways
  Citrate cycle (TCA cycle); Fatty acid degradation; Mycolic acid biosynthesis; beta-Alanine metabolism; Glycerolipid metabolism; Glycerophospholipid metabolism; Pyruvate metabolism; Lipoic acid metabolism
